One subsystem of SRR9219873.asm1 (Gibbons-Lab/2021_microbiome_course_data), a genome-scale metabolic model of an organism or community that the file does not name: 5 reactions and 15 genes.
The model file names no subsystems; reactions are grouped by the subsystem or pathway that their identifiers have in BiGG, VMH, KEGG or MetaCyc, so a group may be only a fragment of its pathway.

1. Menaquinol oxidase  71 protons
   2 H+ [cytosol] + Menaquinol 7 [cytosol] + 0.5 O2 [cytosol] -> H2O [cytosol] + 2 H+ [extracellular space] + Menaquinone 7 [cytosol]
   Genes: (k141_134_63 and k141_134_64) or (k141_23_140 and k141_32_38) or (k141_23_140 and k141_32_38 and k141_74_21 and k141_74_22)
   MetaNetX MNXR97037

2. Menauinol oxidase  72 protons
   4 H+ [cytosol] + Menaquinol 7 [cytosol] + 0.5 O2 [cytosol] -> H2O [cytosol] + 4 H+ [extracellular space] + Menaquinone 7 [cytosol]
   Genes: k141_134_62 and k141_134_63 and k141_134_64
   MetaNetX MNXR97038

3. FMN reductase  NADPH dependent
   FMN C17H19N4O9P + H+ + NADPH -> Flavin mononucleotide reduced C17H21N4O9P + NADP+  (cytosol)
   Genes: k141_45_36
   MetaNetX MNXR99608

4. Heme O synthase, EC 2.5.1.-
   Farnesyl diphosphate + H2O + Protoheme -> Heme O C49H56FeN4O5 + Diphosphate  (cytosol)
   Genes: k141_134_66
   Rhea 28070, 28071; KEGG R07411; MetaNetX MNXR100596

5. Nitrate reductase
   2 H+ [cytosol] + Menaquinol 7 [cytosol] + Nitrate [cytosol] -> H2O [cytosol] + 2 H+ [extracellular space] + Menaquinone 7 [cytosol] + Nitrite [cytosol]
   Genes: k141_24_168 or (k141_24_168 and k141_57_57) or (k141_20_30 and k141_37_62 and k141_37_64) or (k141_20_30 and k141_37_62 and k141_37_65)
   MetaNetX MNXR102059

Subsystem: Membrane bioenergetics